A KEGG organism pathway
Organism: Paracoccus kondratievae (Prokaryotes > Bacteria > Alphaproteobacteria > Paracoccus) (part 2 of 3)
Genes are placed on KEGG's reference pathway by orthology. The organism may not use every step.

[Reaction sequence 14 (genes listed for only part of it)]
6) 2-Polyprenyl-6-methoxyphenol <=> 2-Methoxy-6-all-trans-polyprenyl-1,4-benzoquinol. Reaction R12658. No gene is listed for this step.
7) 2-Methoxy-6-all-trans-polyprenyl-1,4-benzoquinol <=> 5-Methoxy-2-methyl-3-(all-trans-polyprenyl)benzene-1,4-diol. S-Adenosyl-L-methionine + 2-Methoxy-6-all-trans-polyprenyl-1,4-benzoquinol <=> S-Adenosyl-L-homocysteine + 5-Methoxy-2-methyl-3-(all-trans-polyprenyl)benzene-1,4-diol (R09737, EC 2.1.1.201). Catalysed by demethylmenaquinone methyltransferase / 2-methoxy-6-polyprenyl-1,4-benzoquinol methylase: ubiE (F8A10_17865).
8) 5-Methoxy-2-methyl-3-(all-trans-polyprenyl)benzene-1,4-diol <=> 3-Demethylubiquinol. Reaction R12067. No gene is listed for this step.
9) 3-Demethylubiquinol <=> Ubiquinol. S-Adenosyl-L-methionine + 3-Demethylubiquinol <=> S-Adenosyl-L-homocysteine + Ubiquinol (R12657, EC 2.1.1.64). Catalysed by 2-polyprenyl-6-hydroxyphenyl methylase / 3-demethylubiquinone-9 3-methyltransferase: ubiG.

[Reaction sequence 15 (genes listed for only part of it)]
1) L-Aspartate <=> 4-Phospho-L-aspartate. Reaction R00480 (F8A10_04255), as in step 1 of reaction sequence 12.
2) 4-Phospho-L-aspartate <=> L-Aspartate 4-semialdehyde. Reaction R02291 (F8A10_11100), as in step 2 of reaction sequence 12.
3) L-Aspartate 4-semialdehyde <=> L-Homoserine. L-Homoserine + NAD+ <=> L-Aspartate 4-semialdehyde + NADH + H+ (R01773, EC 1.1.1.3). Catalysed by homoserine dehydrogenase: F8A10_11615. Alternatively: L-Homoserine + NADP+ <=> L-Aspartate 4-semialdehyde + NADPH + H+ (R01775, EC 1.1.1.3). Catalysed by homoserine dehydrogenase: F8A10_11615.
4) L-Homoserine <=> O-Phospho-L-homoserine. Reaction R01771. No gene is listed for this step.
5) O-Phospho-L-homoserine <=> L-Threonine. O-Phospho-L-homoserine + H2O <=> L-Threonine + Orthophosphate (R01466, EC 4.2.3.1). Catalysed by threonine synthase: F8A10_07025.

[Reaction sequence 16 (genes listed for only part of it)]
1) Ammonia <=> L-Glutamine. ATP + L-Glutamate + Ammonia <=> ADP + Orthophosphate + L-Glutamine (R00253, EC 6.3.1.2). Catalysed by glutamine synthetase: F8A10_05795, glnA (F8A10_14020), F8A10_18755.
2) L-Glutamine <=> Carbamoyl phosphate. 2 ATP + L-Glutamine + HCO3- + H2O <=> 2 ADP + Orthophosphate + L-Glutamate + Carbamoyl phosphate (R00575, EC 6.3.5.5). Catalysed by carbamoyl-phosphate synthase large subunit: carB (F8A10_07110); carbamoyl-phosphate synthase small subunit: carA (F8A10_02975).
3) Carbamoyl phosphate <=> L-Citrulline. Carbamoyl phosphate + L-Ornithine <=> Orthophosphate + L-Citrulline (R01398, EC 2.1.3.3). Catalysed by ornithine carbamoyltransferase: argF (F8A10_03225).
4) L-Citrulline <=> N-(L-Arginino)succinate. ATP + L-Citrulline + L-Aspartate <=> AMP + Diphosphate + N-(L-Arginino)succinate (R01954, EC 6.3.4.5). Catalysed by argininosuccinate synthase: F8A10_01775.
5) N-(L-Arginino)succinate <=> L-Arginine. N-(L-Arginino)succinate <=> Fumarate + L-Arginine (R01086, EC 4.3.2.1). Catalysed by argininosuccinate lyase: argH (F8A10_03310).
6) L-Arginine <=> CO2 + Ammonia. Reaction R13308. No gene is listed for this step.

[Reaction sequence 17]
1) Chorismate <=> Prephenate (R01715, EC 5.4.99.5). Catalysed by chorismate mutase: F8A10_08010.
2) Prephenate <=> Phenylpyruvate. Prephenate <=> Phenylpyruvate + H2O + CO2 (R01373, EC 4.2.1.51). Catalysed by prephenate dehydratase: F8A10_06505.
3) Phenylpyruvate <=> L-Phenylalanine. L-Phenylalanine + 2-Oxoglutarate <=> Phenylpyruvate + L-Glutamate (R00694, EC 2.6.1.1, 2.6.1.9). Catalysed by aspartate aminotransferase: F8A10_13070; aspartate aminotransferase: F8A10_09605; histidinol-phosphate aminotransferase: F8A10_09490, F8A10_18815.

[Reaction sequence 18 (genes listed for only part of it)]
1) L-Valine <=> 3-Methyl-2-oxobutanoic acid. Reaction R01214 (F8A10_09875), as in step 5 of reaction sequence 1.
2) 3-Methyl-2-oxobutanoic acid <=> 2-Dehydropantoate. 5,10-Methylenetetrahydrofolate + 3-Methyl-2-oxobutanoic acid + H2O <=> Tetrahydrofolate + 2-Dehydropantoate (R01226, EC 2.1.2.11). Catalysed by 3-methyl-2-oxobutanoate hydroxymethyltransferase: panB (F8A10_19185).
3) 2-Dehydropantoate <=> (R)-Pantoate. Reaction R02472. No gene is listed for this step.
4) New starting compound: L-Aspartate <=> beta-Alanine. Reaction R00489. No gene is listed for this step.
5) (R)-Pantoate + beta-Alanine <=> Pantothenate. ATP + (R)-Pantoate + beta-Alanine <=> AMP + Diphosphate + Pantothenate (R02473, EC 6.3.2.1). Catalysed by pantoate--beta-alanine ligase: F8A10_19180.

[Reaction sequence 19 (genes listed for only part of it)]
1) Dimethylallyl diphosphate + Isopentenyl diphosphate <=> Geranyl diphosphate. Dimethylallyl diphosphate + Isopentenyl diphosphate <=> Diphosphate + Geranyl diphosphate (R01658, EC 2.5.1.1). Catalysed by farnesyl diphosphate synthase: F8A10_16445.
2) Geranyl diphosphate + Isopentenyl diphosphate <=> trans,trans-Farnesyl diphosphate. Geranyl diphosphate + Isopentenyl diphosphate <=> Diphosphate + trans,trans-Farnesyl diphosphate (R02003, EC 2.5.1.10). Catalysed by farnesyl diphosphate synthase: F8A10_16445.
3) trans,trans-Farnesyl diphosphate + Isopentenyl diphosphate <=> Geranylgeranyl diphosphate. Reaction R02061. No gene is listed for this step.

[Further reactions]
Geranylgeranyl diphosphate <=> Prephytoene diphosphate. 2 Geranylgeranyl diphosphate <=> Diphosphate + Prephytoene diphosphate (R02065, EC 2.5.1.32). Catalysed by 15-cis-phytoene synthase: F8A10_05355.
Prephytoene diphosphate <=> 15-cis-Phytoene. Prephytoene diphosphate <=> Diphosphate + 15-cis-Phytoene (R04218, EC 2.5.1.32). Catalysed by 15-cis-phytoene synthase: F8A10_05355.
Acetyl-CoA <=> Acetoacetyl-CoA. 2 Acetyl-CoA <=> CoA + Acetoacetyl-CoA (R00238, EC 2.3.1.9). Catalysed by acetyl-CoA C-acetyltransferase: F8A10_00565, F8A10_03290, F8A10_06235, F8A10_10580, F8A10_16265, F8A10_17695, F8A10_18395.
trans-Anhydromevalonate 5-phosphate <=> Isopentenyl phosphate. trans-Anhydromevalonate 5-phosphate <=> Isopentenyl phosphate + CO2 (R12895, EC 4.1.1.126). Catalysed by flavin prenyltransferase: F8A10_17505, F8A10_19600.
Chorismate <=> Isochorismate (R01717, EC 5.4.4.2). Catalysed by isochorismate synthase: F8A10_00925.
Demethylmenaquinol <=> Menaquinol. Demethylmenaquinol + S-Adenosyl-L-methionine <=> Menaquinol + S-Adenosyl-L-homocysteine (R09736, EC 2.1.1.163). Catalysed by demethylmenaquinone methyltransferase / 2-methoxy-6-polyprenyl-1,4-benzoquinol methylase: ubiE.
D-Fructose 6-phosphate <=> D-Mannose 6-phosphate. D-Mannose 6-phosphate <=> D-Fructose 6-phosphate (R00772, EC 5.3.1.8). Catalysed by mannose-1-phosphate guanylyltransferase / mannose-6-phosphate isomerase: F8A10_05445.
D-Mannose 6-phosphate <=> D-Mannose 1-phosphate (R01818, EC 5.4.2.8). Catalysed by phosphomannomutase: F8A10_20225.
D-Mannose 1-phosphate <=> GDP-mannose. GTP + D-Mannose 1-phosphate <=> Diphosphate + GDP-mannose (R00885, EC 2.7.7.13). Catalysed by mannose-1-phosphate guanylyltransferase / mannose-6-phosphate isomerase: F8A10_05445.
L-Galactose <=> L-Galactono-1,4-lactone. L-Galactose + NAD+ <=> L-Galactono-1,4-lactone + NADH + H+ (R07675, EC 1.1.1.122). Catalysed by D-threo-aldose 1-dehydrogenase: F8A10_19375.
Glycine <=> 5-Aminolevulinate. Succinyl-CoA + Glycine <=> 5-Aminolevulinate + CoA + CO2 (R00830, EC 2.3.1.37). Catalysed by 5-aminolevulinate synthase: hemA (F8A10_06575).
Uroporphyrinogen III <=> Precorrin 2. 2 S-Adenosyl-L-methionine + Uroporphyrinogen III <=> 2 S-Adenosyl-L-homocysteine + Precorrin 2 (R03194, EC 2.1.1.107). Catalysed by uroporphyrin-III C-methyltransferase: cobA (F8A10_01610), cobA (F8A10_09665).
Anthranilate <=> Anthraniloyl-CoA. ATP + Anthranilate + CoA <=> AMP + Diphosphate + Anthraniloyl-CoA (R00982, EC 6.2.1.32). Catalysed by 2-aminobenzoate-CoA ligase: F8A10_20340.
Anthraniloyl-CoA <=> 2-Methylquinolin-4-ol. Anthraniloyl-CoA + 2 Malonyl-CoA <=> 2-Methylquinolin-4-ol + 3 CO2 + 3 CoA (R12049, EC 2.3.1.-). Catalysed by acyl carrier protein: F8A10_12555.
Indoleglycerol phosphate <=> Indole. Indoleglycerol phosphate <=> Indole + D-Glyceraldehyde 3-phosphate (R02340, EC 4.2.1.20). Catalysed by tryptophan synthase alpha chain: F8A10_00810; tryptophan synthase beta chain: trpB.
L-Methionine <=> S-Adenosyl-L-methionine. Orthophosphate + Diphosphate + S-Adenosyl-L-methionine <=> ATP + L-Methionine + H2O (R00177, EC 2.5.1.6). Catalysed by S-adenosylmethionine synthetase: F8A10_06855.
L-Arogenate <=> L-Tyrosine. L-Arogenate + NAD+ <=> L-Tyrosine + CO2 + NADH + H+ (R00732, EC 1.3.1.43). Catalysed by cyclohexadieny/prephenate dehydrogenase: F8A10_18810.
Siroheme <=> 12,18-Didecarboxysiroheme. Siroheme <=> 12,18-Didecarboxysiroheme + 2 CO2 (R12000, EC 4.1.1.111). Catalysed by siroheme decarboxylase: F8A10_01585, F8A10_01590, F8A10_01595.
L-Arogenate <=> L-Phenylalanine. L-Arogenate <=> L-Phenylalanine + H2O + CO2 (R00691, EC 4.2.1.51). Catalysed by prephenate dehydratase: F8A10_06505.
L-Glutamate + L-Cysteine => gamma-L-Glutamyl-L-cysteine. ATP + L-Glutamate + L-Cysteine <=> ADP + Orthophosphate + gamma-L-Glutamyl-L-cysteine (R00894, EC 6.3.2.2). Catalysed by glutamate---cysteine ligase: F8A10_18520.
trans,trans-Farnesyl diphosphate <=> di-trans,poly-cis-Undecaprenyl diphosphate. trans,trans-Farnesyl diphosphate + 8 Isopentenyl diphosphate <=> di-trans,poly-cis-Undecaprenyl diphosphate + 8 Diphosphate (R06447, EC 2.5.1.31). Catalysed by undecaprenyl diphosphate synthase: uppS (F8A10_05145).
trans,trans-Farnesyl diphosphate <=> all-trans-Octaprenyl diphosphate. trans,trans-Farnesyl diphosphate + 5 Isopentenyl diphosphate <=> all-trans-Octaprenyl diphosphate + 5 Diphosphate (R09248, EC 2.5.1.90). Catalysed by octaprenyl-diphosphate synthase: F8A10_03265.
Acyl-carrier protein + Malonyl-CoA <=> Malonyl-[acyl-carrier protein]. Malonyl-CoA + Acyl-carrier protein <=> CoA + Malonyl-[acyl-carrier protein] (R01626, EC 2.3.1.39). Catalysed by [acyl-carrier-protein] S-malonyltransferase: fabD (F8A10_12565).
Acetyl-CoA <=> Malonyl-CoA. ATP + Acetyl-CoA + HCO3- <=> ADP + Orthophosphate + Malonyl-CoA (R00742, EC 6.4.1.2). Catalysed by acetyl-CoA carboxylase, biotin carboxylase subunit: accC (F8A10_05620); acetyl-CoA carboxylase carboxyl transferase subunit alpha: F8A10_10175; acetyl-CoA carboxylase carboxyl transferase subunit beta: F8A10_03625; acetyl-CoA carboxylase biotin carboxyl carrier protein: accB (F8A10_05625); acetyl-CoA/propionyl-CoA/long-chain acyl-CoA carboxylase, biotin carboxylase, biotin carboxyl carrier protein: F8A10_00755.
Acetaldehyde <=> Acetate. Acetaldehyde + NAD+ + H2O <=> Acetate + NADH + H+ (R00710, EC 1.2.1.3). Catalysed by aldehyde dehydrogenase (NAD+): F8A10_05525, F8A10_07920, F8A10_11010.
Acetate <=> Acetyl-CoA. ATP + Acetate + CoA <=> AMP + Diphosphate + Acetyl-CoA (R00235, EC 6.2.1.1). Catalysed by acetyl-CoA synthetase: F8A10_16275, acs (F8A10_19580).
Acetaldehyde <=> Acetate. Acetaldehyde + NADP+ + H2O <=> Acetate + NADPH + H+ (R00711, EC 1.2.1.-). Catalysed by aldehyde dehydrogenase: F8A10_00995.
Malonyl-CoA <=> Dodecanoyl-[acyl-carrier protein]. Malonyl-CoA + Acetyl-CoA <=> Dodecanoyl-[acyl-carrier protein] (R11671). Catalysed by 3-oxoacyl-[acyl-carrier protein] reductase: F8A10_01085, F8A10_05530, fabG (F8A10_12560), F8A10_20840; enoyl-[acyl-carrier protein] reductase I: fabI (F8A10_03155), F8A10_13040; [acyl-carrier-protein] S-malonyltransferase: fabD.
4-Hydroxybenzoyl-CoA <=> 4-Hydroxybenzoate. 4-Hydroxybenzoyl-CoA + H2O <=> 4-Hydroxybenzoate + CoA (R01301, EC 3.1.2.23). Catalysed by 4-hydroxybenzoyl-CoA thioesterase: F8A10_20330.
L-Aspartate <=> Oxaloacetate. L-Aspartate + 2-Oxoglutarate <=> Oxaloacetate + L-Glutamate (R00355, EC 2.6.1.1). Catalysed by aspartate aminotransferase: F8A10_13070; aspartate aminotransferase: F8A10_09605.
Oxaloacetate <=> Phosphoenolpyruvate. ATP + Oxaloacetate <=> ADP + Phosphoenolpyruvate + CO2 (R00341, EC 4.1.1.49). Catalysed by phosphoenolpyruvate carboxykinase (ATP): F8A10_18485.
Pyruvate <=> Phosphoenolpyruvate. ATP + Pyruvate <=> ADP + Phosphoenolpyruvate (R00200, EC 2.7.1.40). Catalysed by pyruvate kinase: pyk (F8A10_01225).
Pyruvate <=> Acetyl-CoA. Pyruvate + CoA + NAD+ <=> Acetyl-CoA + CO2 + NADH + H+ (R00209, EC 1.2.1.104). Catalysed by pyruvate dehydrogenase E1 component subunit alpha: pdhA (F8A10_07950); pyruvate dehydrogenase E1 component subunit beta: F8A10_07955; dihydrolipoyl dehydrogenase: lpdA; pyruvate dehydrogenase E2 component (dihydrolipoyllysine-residue acetyltransferase): F8A10_07960, F8A10_18885.
4-Coumarate <=> 4-Hydroxystyrene. 4-Coumarate <=> 4-Hydroxystyrene + CO2 (R02952, EC 4.1.1.102). Catalysed by flavin prenyltransferase: F8A10_17505, F8A10_19600.
Sinapyl alcohol <=> Syringyl lignin (R03919, EC 1.11.1.21). Catalysed by catalase-peroxidase: katG (F8A10_01565).
L-Tyrosine <=> 3-(4-Hydroxyphenyl)pyruvate. L-Tyrosine + 2-Oxoglutarate <=> 3-(4-Hydroxyphenyl)pyruvate + L-Glutamate (R00734, EC 2.6.1.1, 2.6.1.9). Catalysed by aspartate aminotransferase: F8A10_13070; aspartate aminotransferase: F8A10_09605; histidinol-phosphate aminotransferase: F8A10_09490, F8A10_18815.
Coniferyl alcohol <=> Guaiacyl lignin (R02596, EC 1.11.1.21). Catalysed by catalase-peroxidase: katG.
4-Coumaryl alcohol <=> p-Hydroxyphenyl lignin (R04007, EC 1.11.1.21). Catalysed by catalase-peroxidase: katG.
Dimethylallyl diphosphate <=> tRNA containing 6-isopentenyladenosine. Dimethylallyl diphosphate + tRNA adenine <=> Diphosphate + tRNA containing 6-isopentenyladenosine (R01122, EC 2.5.1.75). Catalysed by tRNA dimethylallyltransferase: miaA (F8A10_05130).
Dimethylallyl diphosphate <=> 1-Hydroxy-2-methyl-2-butenyl 4-diphosphate. Dimethylallyl diphosphate + 2 Oxidized ferredoxin + H2O <=> 1-Hydroxy-2-methyl-2-butenyl 4-diphosphate + 2 Reduced ferredoxin + 2 H+ (R08210, EC 1.17.7.4). Catalysed by 4-hydroxy-3-methylbut-2-en-1-yl diphosphate reductase: ispH.
Menaquinone <=> Menaquinol. Menaquinone + H+ + NADH <=> Menaquinol + NAD+ (R02964, EC 1.6.5.2). Catalysed by NAD(P)H dehydrogenase (quinone): F8A10_06920.
Isochorismate <=> (2S,3S)-2,3-Dihydro-2,3-dihydroxybenzoate. Isochorismate + H2O <=> (2S,3S)-2,3-Dihydro-2,3-dihydroxybenzoate + Pyruvate (R03037, EC 3.3.2.1). Catalysed by bifunctional isochorismate lyase / aryl carrier protein: F8A10_00920.
(2S,3S)-2,3-Dihydro-2,3-dihydroxybenzoate <=> 2,3-Dihydroxybenzoate. (2S,3S)-2,3-Dihydro-2,3-dihydroxybenzoate + NAD+ <=> 2,3-Dihydroxybenzoate + NADH + H+ (R01505, EC 1.3.1.28). Catalysed by 2,3-dihydro-2,3-dihydroxybenzoate dehydrogenase: F8A10_00915.
2,3-Dihydroxybenzoate <=> Enterochelin. 6 ATP + 3 2,3-Dihydroxybenzoate + 3 L-Serine <=> Enterochelin + 6 AMP + 6 Diphosphate (R07644, EC 6.3.2.14). Catalysed by bifunctional isochorismate lyase / aryl carrier protein: F8A10_00920; 2,3-dihydroxybenzoate---[aryl-carrier protein] ligase: entE (F8A10_00905); L-serine---[L-seryl-carrier protein] ligase: F8A10_00900, F8A10_09700.
Isochorismate <=> Salicylate. Isochorismate <=> Salicylate + Pyruvate (R06602, EC 4.2.99.21). Catalysed by isochorismate pyruvate lyase: F8A10_09390.
Phylloquinol <=> Phylloquinone. Phylloquinone + NADH + H+ <=> Phylloquinol + NAD+ (R03816, EC 1.6.5.2). Catalysed by NAD(P)H dehydrogenase (quinone): F8A10_06920.
Diacetyl <=> (S)-Acetoin. Diacetyl + NADH + H+ <=> (S)-Acetoin + NAD+ (R09078, EC 1.1.1.304). Catalysed by meso-butanediol dehydrogenase / (S,S)-butanediol dehydrogenase / diacetyl reductase: F8A10_18880; meso-butanediol dehydrogenase / (S,S)-butanediol dehydrogenase / diacetyl reductase: F8A10_17680.
2-Oxoglutarate <=> Succinyl-CoA. 2-Oxoglutarate + CoA + NAD+ <=> Succinyl-CoA + CO2 + NADH + H+ (R08549, EC 1.2.1.105). Catalysed by 2-oxoglutarate dehydrogenase E1 component: F8A10_02130; dihydrolipoyl dehydrogenase: lpdA; 2-oxoglutarate dehydrogenase E2 component (dihydrolipoamide succinyltransferase): odhB (F8A10_02125).
L-Glutamate <=> 2-Oxoglutarate. 2 L-Glutamate + NADP+ <=> L-Glutamine + 2-Oxoglutarate + NADPH + H+ (R00114, EC 1.4.1.13). Catalysed by glutamate synthase (NADPH) large chain: gltB (F8A10_01720); glutamate synthase (NADPH) small chain: F8A10_01730.
L-Glutamate <=> L-Glutamyl 5-phosphate. ATP + L-Glutamate <=> ADP + L-Glutamyl 5-phosphate (R00239, EC 2.7.2.11). Catalysed by glutamate 5-kinase: F8A10_05385.
L-Glutamate <=> N-Acetyl-L-glutamate. Acetyl-CoA + L-Glutamate <=> CoA + N-Acetyl-L-glutamate (R00259, EC 2.3.1.1). Catalysed by glutamate N-acetyltransferase / amino-acid N-acetyltransferase: argJ (F8A10_09850); N-acetylglutamate synthase: F8A10_03600.
N-Acetyl-L-glutamate <=> N-Acetyl-L-glutamate 5-phosphate. ATP + N-Acetyl-L-glutamate <=> ADP + N-Acetyl-L-glutamate 5-phosphate (R02649, EC 2.7.2.8). Catalysed by acetylglutamate kinase: argB (F8A10_04910).
Uroporphyrinogen I <=> Coproporphyrinogen I. Uroporphyrinogen I <=> Coproporphyrinogen I + 4 CO2 (R04972, EC 4.1.1.37). Catalysed by uroporphyrinogen decarboxylase: F8A10_11870.
Heme <=> Heme O. Heme + H2O + trans,trans-Farnesyl diphosphate <=> Heme O + Diphosphate (R07411, EC 2.5.1.141). Catalysed by heme o synthase: F8A10_07050.
Heme O <=> Heme A. Heme O + H2O + 2 Acceptor <=> Heme A + 2 Reduced acceptor (R07412, EC 1.17.99.9). Catalysed by heme a synthase: F8A10_05090.
Heme <=> Biliverdin-IX-delta. Heme + 3 Reduced acceptor + 3 Oxygen <=> Biliverdin-IX-delta + CO + Fe2+ + 3 Acceptor + 3 H2O (R11816, EC 1.14.99.58). Catalysed by heme oxygenase (biliverdin-IX-beta and delta-forming): F8A10_11405.
3-Phospho-D-glycerate <=> 3-Phospho-D-glyceroyl phosphate. ATP + 3-Phospho-D-glycerate <=> ADP + 3-Phospho-D-glyceroyl phosphate (R01512, EC 2.7.2.3). Catalysed by phosphoglycerate kinase: pgk (F8A10_07335).
3-Phospho-D-glycerate <=> 3-Phosphonooxypyruvate. 3-Phospho-D-glycerate + NAD+ <=> 3-Phosphonooxypyruvate + NADH + H+ (R01513, EC 1.1.1.95). Catalysed by D-3-phosphoglycerate dehydrogenase / 2-oxoglutarate reductase: F8A10_08780, F8A10_15605, F8A10_20695.
L-Serine <=> Pyruvate. L-Serine <=> Pyruvate + Ammonia (R00220, EC 4.3.1.17, 4.3.1.19). Catalysed by L-serine dehydratase: F8A10_18140; threonine dehydratase: ilvA (F8A10_01770), eutB (F8A10_17645).
L-Serine <=> O-Phospho-L-serine. O-Phospho-L-serine + H2O <=> L-Serine + Orthophosphate (R00582, EC 3.1.3.3). Catalysed by phosphoserine phosphatase: serB (F8A10_08790).
O-Phospho-L-serine <=> 3-Phosphonooxypyruvate. O-Phospho-L-serine + 2-Oxoglutarate <=> 3-Phosphonooxypyruvate + L-Glutamate (R04173, EC 2.6.1.52). Catalysed by phosphoserine aminotransferase: F8A10_08785.
L-Cystathionine <=> L-Homocysteine. L-Cystathionine + H2O <=> L-Homocysteine + Ammonia + Pyruvate (R01286, EC 4.4.1.13). Catalysed by cysteine-S-conjugate beta-lyase: F8A10_09510.
L-Homocysteine <=> L-Methionine. 5-Methyltetrahydrofolate + L-Homocysteine <=> Tetrahydrofolate + L-Methionine (R00946, EC 2.1.1.13). Catalysed by 5-methyltetrahydrofolate--homocysteine methyltransferase: bmt (F8A10_04505), metH (F8A10_07425).
2-(2'-Methylthio)ethylmalic acid <=> 3-(2'-Methylthio)ethylmalic acid (R08620, EC 4.2.1.170). Catalysed by 3-isopropylmalate/(R)-2-methylmalate dehydratase large subunit: leuC.
2-Oxo-5-methylthiopentanoic acid <=> Homomethionine. 2-Oxo-5-methylthiopentanoic acid + L-Amino acid <=> Homomethionine + 2-Oxo acid (R08622, EC 2.6.1.-). Catalysed by branched-chain amino acid aminotransferase: F8A10_09875.
L-Homocysteine <=> L-Methionine. 5-Methyltetrahydropteroyltri-L-glutamate + L-Homocysteine <=> Tetrahydropteroyltri-L-glutamate + L-Methionine (R04405, EC 2.1.1.14). Catalysed by 5-methyltetrahydropteroyltriglutamate--homocysteine methyltransferase: F8A10_15115.
D-Glycerate <=> 2-Phospho-D-glycerate. D-Glycerate + ATP <=> 2-Phospho-D-glycerate + ADP (R08572, EC 2.7.1.165). Catalysed by glycerate 2-kinase: F8A10_02825, F8A10_19380.
2-Phospho-D-glycerate <=> Phosphoenolpyruvate. 2-Phospho-D-glycerate <=> Phosphoenolpyruvate + H2O (R00658, EC 4.2.1.11). Catalysed by enolase 1/2/3: F8A10_05360.
2-Phospho-D-glycerate <=> 3-Phospho-D-glycerate (R01518, EC 5.4.2.12). Catalysed by 2,3-bisphosphoglycerate-independent phosphoglycerate mutase: F8A10_01505.
Ammonia <=> L-Glutamine. L-Glutamine + H2O <=> L-Glutamate + Ammonia (R00256, EC 3.5.1.2, 6.3.5.5). Catalysed by carbamoyl-phosphate synthase large subunit: carB; carbamoyl-phosphate synthase small subunit: carA; phosphoribosylformylglycinamidine synthase subunit PurQ / glutaminase: purQ (F8A10_03690).
L-Proline <=> (S)-1-Pyrroline-5-carboxylate. L-Proline + NAD+ <=> (S)-1-Pyrroline-5-carboxylate + NADH + H+ (R01248, EC 1.5.1.2). Catalysed by pyrroline-5-carboxylate reductase: F8A10_02810, F8A10_05920.
L-Proline <=> (S)-1-Pyrroline-5-carboxylate. L-Proline + NADP+ <=> (S)-1-Pyrroline-5-carboxylate + NADPH + H+ (R01251, EC 1.5.1.2). Catalysed by pyrroline-5-carboxylate reductase: F8A10_02810, F8A10_05920.
L-Proline <=> (S)-1-Pyrroline-5-carboxylate. L-Proline + Quinone <=> (S)-1-Pyrroline-5-carboxylate + Hydroquinone (R01253, EC 1.5.5.2). Catalysed by RHH-type transcriptional regulator, proline utilization regulon repressor / proline dehydrogenase / delta 1-pyrroline-5-carboxylate dehydrogenase: putA (F8A10_13050).
ATP + Glycerol <=> ADP + sn-Glycerol 3-phosphate (R00847, EC 2.7.1.30). Catalysed by glycerol kinase: glpK (F8A10_06115).
Links Glycerol and Glycerone. Glycerol + NAD+ <=> Glycerone + NADH + H+ (R01034, EC 1.1.1.6). Catalysed by glycerol dehydrogenase: F8A10_04120, F8A10_13915.
Links D-Glyceraldehyde and D-Glycerate. D-Glyceraldehyde + NAD+ + H2O <=> D-Glycerate + NADH + H+ (R01752, EC 1.2.1.3). Catalysed by aldehyde dehydrogenase (NAD+): F8A10_05525, F8A10_07920, F8A10_11010.
CDP-diacylglycerol <=> Phosphatidylserine. CDP-diacylglycerol + L-Serine <=> CMP + Phosphatidylserine (R01800, EC 2.7.8.8). Catalysed by CDP-diacylglycerol---serine O-phosphatidyltransferase: pssA (F8A10_18675).
Phosphatidylserine <=> Phosphatidylethanolamine. Phosphatidylserine <=> Phosphatidylethanolamine + CO2 (R02055, EC 4.1.1.65). Catalysed by phosphatidylserine decarboxylase: F8A10_18670.
Phosphatidate <=> CDP-diacylglycerol. CTP + Phosphatidate <=> Diphosphate + CDP-diacylglycerol (R01799, EC 2.7.7.41). Catalysed by phosphatidate cytidylyltransferase: F8A10_05150, F8A10_06220.
CDP-diacylglycerol <=> Phosphatidylcholine. CDP-diacylglycerol + Choline <=> CMP + Phosphatidylcholine (R05794, EC 2.7.8.24). Catalysed by phosphatidylcholine synthase: F8A10_08795.
Phosphatidate <=> 1-Acyl-sn-glycerol 3-phosphate. Phosphatidate + CoA <=> 1-Acyl-sn-glycerol 3-phosphate + Acyl-CoA (R02241, EC 2.3.1.51). Catalysed by 1-acyl-sn-glycerol-3-phosphate acyltransferase: F8A10_03345.
Phosphatidylethanolamine <=> Phosphatidyl-N-methylethanolamine. S-Adenosyl-L-methionine + Phosphatidylethanolamine <=> S-Adenosyl-L-homocysteine + Phosphatidyl-N-methylethanolamine (R02056, EC 2.1.1.17). Catalysed by phosphatidylethanolamine/phosphatidyl-N-methylethanolamine N-methyltransferase: F8A10_07275, F8A10_18680.
Phosphatidyl-N-methylethanolamine <=> Phosphatidyl-N-dimethylethanolamine. S-Adenosyl-L-methionine + Phosphatidyl-N-methylethanolamine <=> S-Adenosyl-L-homocysteine + Phosphatidyl-N-dimethylethanolamine (R03424, EC 2.1.1.71). Catalysed by phosphatidylethanolamine/phosphatidyl-N-methylethanolamine N-methyltransferase: F8A10_07275, F8A10_18680.
Phosphatidyl-N-dimethylethanolamine <=> Phosphatidylcholine. S-Adenosyl-L-methionine + Phosphatidyl-N-dimethylethanolamine <=> S-Adenosyl-L-homocysteine + Phosphatidylcholine (R01320, EC 2.1.1.71). Catalysed by phosphatidylethanolamine/phosphatidyl-N-methylethanolamine N-methyltransferase: F8A10_07275, F8A10_18680.
ADP <=> ATP. ATP + NDP <=> ADP + Nucleoside triphosphate (R00331, EC 2.7.4.6). Catalysed by nucleoside-diphosphate kinase: F8A10_12450.
L-Glutamate 5-semialdehyde <=> L-Glutamyl 5-phosphate. L-Glutamate 5-semialdehyde + Orthophosphate + NADP+ <=> L-Glutamyl 5-phosphate + NADPH + H+ (R03313, EC 1.2.1.41). Catalysed by glutamate-5-semialdehyde dehydrogenase: F8A10_17905.
N-Acetyl-L-glutamate 5-semialdehyde <=> N-Acetyl-L-glutamate 5-phosphate. N-Acetyl-L-glutamate 5-semialdehyde + Orthophosphate + NADP+ <=> N-Acetyl-L-glutamate 5-phosphate + NADPH + H+ (R03443, EC 1.2.1.38). Catalysed by N-acetyl-gamma-glutamyl-phosphate reductase: F8A10_19190.
L-Ornithine <=> Putrescine. L-Ornithine <=> Putrescine + CO2 (R00670, EC 4.1.1.17). Catalysed by ornithine decarboxylase: F8A10_10265.

The pathway described above: Biosynthesis of secondary metabolites - Paracoccus kondratievae
KEGG pathway pkd01110
